KBase model GCF_900011245.1: Phenylalanine metabolism
Organism: Bradyrhizobium sp.
9 reactions and 13 genes.
The model file names no subsystems; reactions are grouped by the subsystem or pathway that their identifiers have in BiGG, VMH, KEGG or MetaCyc, so a group may be only a fragment of its pathway.

1. 2-phenylacetamide amidohydrolase, EC 3.5.1.4
   H2O + H+ + 2-Phenylacetamide <-> NH3 + PACT  (cytosol)
   Genes: BN2626_RS02800

2. Phenylacetate:CoA ligase, EC 6.2.1.30
   ATP + CoA + PACT -> PPi + AMP + 2 H+ + Phenylacetyl-CoA  (cytosol)
   Genes: BN2626_RS08665

3. 3-(2-hydroxyphenyl)propanoate,NADH2:oxygen oxidoreductase(3-hydroxylating), EC 1.14.13.4
   NADH + O2 + H+ + Melilotate -> H2O + NAD + 2,3-Dihydroxyphenylpropanoate  (cytosol)
   Genes: BN2626_RS30805

4. (S)-3-hydroxyacyl-CoA:NAD+ oxidoreductase, EC 1.1.1.157, 1.1.1.35
   NAD + 4 H+ + (3S)-3-Hydroxyadipyl-CoA <-> NADH + 3-Oxoadipyl-CoA  (cytosol)
   Genes: BN2626_RS24810 and BN2626_RS16070 and BN2626_RS20280 and BN2626_RS11500 and BN2626_RS19445

5. (2E)-3-(3-hydroxyphenyl)prop-2-enoate,NADH:oxygen oxidoreductase (2-hydroxylating), EC 1.14.13.127
   NADH + O2 + H+ + 3-Coumaric acid -> H2O + NAD + 2,3-dihydroxicinnamic acid  (cytosol)
   Genes: BN2626_RS30805

6. 2-oxopent-4-enoate hydratase, EC 4.2.1.80
   H2O + Oxopent-4-enoate -> 4-Hydroxy-2-oxovalerate  (cytosol)
   Genes: BN2626_RS01080 and BN2626_RS12900

7. 3-(3-hydroxyphenyl)propanoate,NADH:oxygen oxidoreductase (2-hydroxylating), EC 1.14.13.127
   NADH + O2 + H+ + Dihydro-3-coumaric acid -> H2O + NAD + 2,3-Dihydroxyphenylpropanoate  (cytosol)
   Genes: BN2626_RS30805

8. L-Phenylalanine:2-oxoglutarate aminotransferase, EC 2.6.1.1, 2.6.1.5, 2.6.1.57
   2-Oxoglutarate + L-Phenylalanine <-> L-Glutamate + Phenylpyruvate  (cytosol)
   Genes: BN2626_RS25940 and BN2626_RS15795

9. Phenylpyruvate:oxygen oxidoreductase (hydroxylating,decarboxylating), EC 1.13.11.27
   O2 + Phenylpyruvate -> CO2 + 2-Hydroxyphenylacetate  (cytosol)
   Genes: BN2626_RS02490